BiGGr 562_47724: Transport (part 1 of 2)
Organism: Escherichia coli (genome 562.47724)
132 reactions and 107 genes.
The model file names no subsystems; reactions are grouped by the subsystem or pathway that their identifiers have in BiGG, VMH, KEGG or MetaCyc, so a group may be only a fragment of its pathway.

1. N-acetylmuramate transport via diffusion (extracellular to periplasm) (__Ecoli_panGEMs__ACMUMtex)
   N-Acetylmuramate [extracellular space] => N-Acetylmuramate [periplasm]
   Genes: AGOBELDC_04049 or AGOBELDC_00087 or AGOBELDC_00568 or AGOBELDC_01471

2. N-acetylmuramate transport via PEP:Pyr PTS (periplasm) (__Ecoli_panGEMs__ACMUMptspp)
   N-Acetylmuramate [periplasm] + phosphonatoenolpyruvate [cytosol] => N-acetyl-beta-muramate 6-phosphate [cytosol] + pyruvate [cytosol]
   Genes: AGOBELDC_01651 and AGOBELDC_01650 and AGOBELDC_01649 and AGOBELDC_01661

3. Nitrate reductase (Ubiquinol-8) (__Ecoli_panGEMs__NO3R1bpp)
   nitrate [periplasm] + ubiquinol-8 [cytosol] => H2O [periplasm] + nitrite [periplasm] + ubiquinone-8 [cytosol]
   Genes: AGOBELDC_01460 and AGOBELDC_01457 and AGOBELDC_01459 and AGOBELDC_01461 and AGOBELDC_01458

4. Nitrite Reductase (Menaquinole-8, periplasm) (__Ecoli_panGEMs__NTRIR4pp)
   2 hydron [periplasm] + 3 menaquinol-8 [cytosol] + nitrite [periplasm] => 2 H2O [periplasm] + 3 menaquinone-8 [cytosol] + ammonium [periplasm]
   Genes: AGOBELDC_03351 and AGOBELDC_03352 and AGOBELDC_03353 and AGOBELDC_03354

5. DsbA protein reoxidation reaction (anaerobic) (__Ecoli_panGEMs__DSBAO2)
   Periplasmic protein disulfide isomerase I (reduced) [periplasm] + menaquinone-8 [cytosol] => Periplasmic protein disulfide isomerase I (oxidized) [periplasm] + menaquinol-8 [cytosol]
   Genes: AGOBELDC_00360 and AGOBELDC_03113

6. Nitrate reductase (Menaquinol-8) (periplasm) (__Ecoli_panGEMs__NO3R2pp)
   2 hydron [cytosol] + menaquinol-8 [cytosol] + nitrate [cytosol] => H2O [cytosol] + 2 hydron [periplasm] + menaquinone-8 [cytosol] + nitrite [cytosol]
   Genes: (AGOBELDC_00624 and AGOBELDC_00625 and AGOBELDC_00623 and AGOBELDC_00622) or (AGOBELDC_00440 and AGOBELDC_00443 and AGOBELDC_00442 and AGOBELDC_00441)

7. thymidine transport in via proton symport (periplasm) (THMDt2pp:2)
   hydron [periplasm] + thymidine [periplasm] <=> hydron [cytosol] + thymidine [cytosol]
   Genes: AGOBELDC_01639

8. adenosine transport in via proton symport (periplasm) (ADNt2pp:2)
   adenosine [periplasm] + hydron [periplasm] <=> adenosine [cytosol] + hydron [cytosol]
   Genes: AGOBELDC_01639

9. cytidine transport in via proton symport (periplasm) (CYTDt2pp:2)
   cytidine [periplasm] + hydron [periplasm] <=> cytidine [cytosol] + hydron [cytosol]
   Genes: AGOBELDC_01639

10. Nitrate reductase (Ubiquinol-8) (periplasm) (__Ecoli_panGEMs__NO3R1pp)
   2 hydron [cytosol] + nitrate [cytosol] + ubiquinol-8 [cytosol] => H2O [cytosol] + 2 hydron [periplasm] + nitrite [cytosol] + ubiquinone-8 [cytosol]
   Genes: (AGOBELDC_00624 and AGOBELDC_00625 and AGOBELDC_00623 and AGOBELDC_00622) or (AGOBELDC_00440 and AGOBELDC_00443 and AGOBELDC_00442 and AGOBELDC_00441)

11. Coprogen transport via ton system (extracellular) (__Ecoli_panGEMs__CPGNtonex)
   Coprogen [extracellular space] + hydron [periplasm] => Coprogen [periplasm] + hydron [cytosol]
   Genes: AGOBELDC_00237 and AGOBELDC_00473 and AGOBELDC_02223 and AGOBELDC_02224

12. Coprogen transport via ABC system (periplasm) (__Ecoli_panGEMs__CPGNabcpp)
   ATP(4-) [cytosol] + Coprogen [periplasm] + H2O [cytosol] => ADP(3-) [cytosol] + Coprogen [cytosol] + hydron [cytosol] + phosphate [cytosol]
   Genes: AGOBELDC_03921 and AGOBELDC_03923 and AGOBELDC_03922

13. Ferric-dicitrate transport via ton system (extracellular) (__Ecoli_panGEMs__FE3DCITtonex)
   Fe(III)dicitrate [extracellular space] + hydron [periplasm] => Fe(III)dicitrate [periplasm] + hydron [cytosol]
   Genes: AGOBELDC_00473 and AGOBELDC_02223 and AGOBELDC_02224 and AGOBELDC_03604

14. Iron transport from ferric-dicitrate via ABC system (periplasm) (__Ecoli_panGEMs__FE3DCITabcpp)
   ATP(4-) [cytosol] + Fe(III)dicitrate [periplasm] + H2O [cytosol] => ADP(3-) [cytosol] + 2 citrate(3-) [cytosol] + iron(3+) [cytosol] + hydron [cytosol] + phosphate [cytosol]
   Genes: AGOBELDC_03600 and AGOBELDC_03601 and AGOBELDC_03602 and AGOBELDC_03603

15. Fe-enterobactin transport via ton system (extracellular) (__Ecoli_panGEMs__FEENTERtonex)
   Fe-enterobactin [extracellular space] + hydron [periplasm] => Fe-enterobactin [periplasm] + hydron [cytosol]
   Genes: AGOBELDC_04329 and AGOBELDC_00473 and AGOBELDC_02223 and AGOBELDC_02224

16. Fe-enterobactin transport via ABC system (periplasm) (__Ecoli_panGEMs__FEENTERabcpp)
   ATP(4-) [cytosol] + Fe-enterobactin [periplasm] + H2O [cytosol] => ADP(3-) [cytosol] + Fe-enterobactin [cytosol] + hydron [cytosol] + phosphate [cytosol]
   Genes: AGOBELDC_04335 and AGOBELDC_04338 and AGOBELDC_04336 and AGOBELDC_04334

17. Ferroxamine (minus Fe3) secretion (to extracellular) (__Ecoli_panGEMs__FEOXAMUtex)
   Ferroxamine minus Fe(3) [periplasm] + hydron [periplasm] => Ferroxamine minus Fe(3) [extracellular space] + hydron [cytosol]

18. Fe(III)hydroxamate unloaded secretion (extracellular) (__Ecoli_panGEMs__FE3HOXUtpp)
   Fe(III)hydoxamate, unloaded [periplasm] + hydron [periplasm] => Fe(III)hydoxamate, unloaded [extracellular space] + hydron [cytosol]

19. Ferroxamine (minus Fe3) secretion (to periplasm) (__Ecoli_panGEMs__FEOXAMUtpp)
   Ferroxamine minus Fe(3) [cytosol] + hydron [periplasm] => Ferroxamine minus Fe(3) [periplasm] + hydron [cytosol]

20. Ferrichrome (minus Fe) secretion (to periplasm) (__Ecoli_panGEMs__FECRMUtpp)
   Ferrichrome minus Fe(III) [cytosol] + hydron [periplasm] => Ferrichrome minus Fe(III) [periplasm] + hydron [cytosol]

21. Ferrichrome (minus Fe) secretion (to extracellular) (__Ecoli_panGEMs__FECRMUtex)
   Ferrichrome minus Fe(III) [periplasm] + hydron [periplasm] => Ferrichrome minus Fe(III) [extracellular space] + hydron [cytosol]

22. Nitrite Reductase (Ubiquinole-8, periplasm) (__Ecoli_panGEMs__NTRIR3pp)
   2 hydron [periplasm] + nitrite [periplasm] + 3 ubiquinol-8 [cytosol] => 2 H2O [periplasm] + ammonium [periplasm] + 3 ubiquinone-8 [cytosol]
   Genes: AGOBELDC_03351 and AGOBELDC_03352 and AGOBELDC_03353 and AGOBELDC_03354

23. GlcNAc-anhMurNAc tripeptide transport in via proton symport (periplasm) (__Ecoli_panGEMs__AGM3Pt2pp)
   N-Acetyl-D-glucosamine(anhydrous)N-Acetylmuramyl-tripeptide [periplasm] + hydron [periplasm] => N-Acetyl-D-glucosamine(anhydrous)N-Acetylmuramyl-tripeptide [cytosol] + hydron [cytosol]
   Genes: AGOBELDC_04197

24. GlcNAc-anhMurNAc tetrapeptide transport in via proton symport (periplasm) (__Ecoli_panGEMs__AGM4Pt2pp)
   N-Acetyl-D-glucosamine(anhydrous)N-Acetylmuramyl-tetrapeptide [periplasm] + hydron [periplasm] => N-Acetyl-D-glucosamine(anhydrous)N-Acetylmuramyl-tetrapeptide [cytosol] + hydron [cytosol]
   Genes: AGOBELDC_04197

25. GlcNAc-anhMurNAc transport in via proton symport (periplasm) (__Ecoli_panGEMs__AGMt2pp)
   N-Acetyl-D-glucosamine(anhydrous)N-Acetylmuramic acid [periplasm] + hydron [periplasm] => N-Acetyl-D-glucosamine(anhydrous)N-Acetylmuramic acid [cytosol] + hydron [cytosol]
   Genes: AGOBELDC_04197

26. Coprogen unloaded secretion (__Ecoli_panGEMs__CPGNUtpp)
   Coprogen unloaded (no Fe(III)) [cytosol] + hydron [periplasm] => Coprogen unloaded (no Fe(III)) [periplasm] + hydron [cytosol]

27. Coprogen unloaded secretion (extracellular) (__Ecoli_panGEMs__CPGNUtex)
   Coprogen unloaded (no Fe(III)) [periplasm] + hydron [periplasm] => Coprogen unloaded (no Fe(III)) [extracellular space] + hydron [cytosol]

28. Ferrichrome transport via ton system (extracellular) (__Ecoli_panGEMs__FECRMtonex)
   Ferrichrome [extracellular space] + hydron [periplasm] => Ferrichrome [periplasm] + hydron [cytosol]
   Genes: AGOBELDC_00473 and AGOBELDC_02223 and AGOBELDC_02224 and AGOBELDC_03920

29. Ferrichrome transport via ABC system (periplasm) (__Ecoli_panGEMs__FECRMabcpp)
   ATP(4-) [cytosol] + Ferrichrome [periplasm] + H2O [cytosol] => ADP(3-) [cytosol] + Ferrichrome [cytosol] + hydron [cytosol] + phosphate [cytosol]
   Genes: AGOBELDC_03923 and AGOBELDC_03922 and AGOBELDC_03921

30. Aerobactin transport via ton system (extracellular) (__Ecoli_panGEMs__ARBTNtonex)
   Aerobactin [extracellular space] + hydron [periplasm] => Aerobactin [periplasm] + hydron [cytosol]

31. Aerobactin transport via ABC system (periplasm) (__Ecoli_panGEMs__ARBTNabcpp)
   Aerobactin [periplasm] + ATP(4-) [cytosol] + H2O [cytosol] => ADP(3-) [cytosol] + Aerobactin [cytosol] + hydron [cytosol] + phosphate [cytosol]
   Genes: AGOBELDC_03921 and AGOBELDC_03923 and AGOBELDC_03922

32. Fe(III)hydroxamine transport via ton system (extracellular) (__Ecoli_panGEMs__FE3HOXtonex)
   Fe(III)hydroxamate [extracellular space] + hydron [periplasm] => Fe(III)hydroxamate [periplasm] + hydron [cytosol]
   Genes: AGOBELDC_00473 and AGOBELDC_02223 and AGOBELDC_02224 and AGOBELDC_03920

33. Ferric-dicitrate transport via ABC system (periplasm) (__Ecoli_panGEMs__FE3HOXabcpp)
   ATP(4-) [cytosol] + Fe(III)hydroxamate [periplasm] + H2O [cytosol] => ADP(3-) [cytosol] + Fe(III)hydroxamate [cytosol] + hydron [cytosol] + phosphate [cytosol]
   Genes: AGOBELDC_03921 and AGOBELDC_03922 and AGOBELDC_03923

34. Fe(III)hydroxamate unloaded secretion (__Ecoli_panGEMs__FE3HOXUtex)
   Fe(III)hydoxamate, unloaded [cytosol] + hydron [periplasm] => Fe(III)hydoxamate, unloaded [periplasm] + hydron [cytosol]

35. Ferric 2,3-dihydroxybenzoylserine transport via ton system (extracellular) (__Ecoli_panGEMs__FE3DHBZStonex)
   Ferric 2,3-dihydroxybenzoylserine [extracellular space] + hydron [periplasm] => Ferric 2,3-dihydroxybenzoylserine [periplasm] + hydron [cytosol]
   Genes: (AGOBELDC_00473 and AGOBELDC_02223 and AGOBELDC_02224 and AGOBELDC_04551) or (AGOBELDC_00473 and AGOBELDC_02223 and AGOBELDC_02224 and AGOBELDC_01409)

36. Ferroxamine transport via ton system (extracellular) (__Ecoli_panGEMs__FEOXAMtonex)
   Generic ferrioxamine-Fe-III [extracellular space] + hydron [periplasm] => Generic ferrioxamine-Fe-III [periplasm] + hydron [cytosol]
   Genes: AGOBELDC_03920 and AGOBELDC_00473 and AGOBELDC_02223 and AGOBELDC_02224

37. Ferroxamine transport via ABC system (periplasm) (__Ecoli_panGEMs__FEOXAMabcpp)
   ATP(4-) [cytosol] + Generic ferrioxamine-Fe-III [periplasm] + H2O [cytosol] => ADP(3-) [cytosol] + Generic ferrioxamine-Fe-III [cytosol] + hydron [cytosol] + phosphate [cytosol]
   Genes: AGOBELDC_03922 and AGOBELDC_03923 and AGOBELDC_03921

38. 2,3-diaminopropionate transport in via proton symport (__Ecoli_panGEMs__23DAPPAt2pp)
   2,3-diaminopropionate [periplasm] + hydron [periplasm] => 2,3-diaminopropionate [cytosol] + hydron [cytosol]

39. Fusidic acid transport via TolC system (__Ecoli_panGEMs__FUSAtpp)
   Fusidic acid [periplasm] + hydron [periplasm] => Fusidic acid [extracellular space] + hydron [cytosol]
   Genes: (AGOBELDC_04226 and AGOBELDC_02264 and AGOBELDC_04225) or (AGOBELDC_04226 and AGOBELDC_02264 and AGOBELDC_01692)

40. Fusidic acid transport via diffusion (extracellular to periplasm) (__Ecoli_panGEMs__FUSAtex)
   Fusidic acid [extracellular space] <=> Fusidic acid [periplasm]
   Genes: AGOBELDC_01471 or AGOBELDC_00087 or AGOBELDC_00568 or AGOBELDC_04049

41. Indole transport via proton symport, irreversible (periplasm) (INDOLEt2pp:2)
   hydron [periplasm] + 3H-indole [periplasm] => hydron [cytosol] + 3H-indole [cytosol]
   Genes: AGOBELDC_02387

42. 1-O-methyl-Beta-D-glucuronate transport via proton symport (periplasm) (__Ecoli_panGEMs__METGLCURt2pp)
   hydron [periplasm] + 1-O-methyl-Beta-D-glucuronate [periplasm] => hydron [cytosol] + 1-O-methyl-Beta-D-glucuronate [cytosol]
   Genes: AGOBELDC_00720

43. Nitrate reductase (Menaquinol-8) (periplasm) (__Ecoli_panGEMs__NO3R2bpp)
   menaquinol-8 [cytosol] + nitrate [periplasm] => H2O [periplasm] + menaquinone-8 [cytosol] + nitrite [periplasm]
   Genes: AGOBELDC_01461 and AGOBELDC_01458 and AGOBELDC_01457

44. L-ascorbate transport via PEP:Pyr PTS (periplasm) (__Ecoli_panGEMs__ASCBptspp)
   L-ascorbic acid [periplasm] + phosphonatoenolpyruvate [cytosol] => L-ascorbate-6-phosphate [cytosol] + pyruvate [cytosol]
   Genes: AGOBELDC_03494 and AGOBELDC_03492 and AGOBELDC_01649 and AGOBELDC_01650 and AGOBELDC_03493

45. Maltotriose transport via diffusion (extracellular to periplasm) irreversible (__Ecoli_panGEMs__MALTTRtexi)
   Maltotriose [extracellular space] => Maltotriose [periplasm]
   Genes: AGOBELDC_03302

46. Maltotriose transport via ABC system (periplasm) (__Ecoli_panGEMs__MALTTRabcpp)
   ATP(4-) [cytosol] + H2O [cytosol] + Maltotriose [periplasm] => ADP(3-) [cytosol] + hydron [cytosol] + Maltotriose [cytosol] + phosphate [cytosol]
   Genes: AGOBELDC_03300 and AGOBELDC_03301 and AGOBELDC_03299 and AGOBELDC_03298

47. MaltotetraoseMaltotriose transport via diffusion (extracellular to periplasm) irreversible (__Ecoli_panGEMs__MALTTTRtexi)
   Maltotetraose [extracellular space] => Maltotetraose [periplasm]
   Genes: AGOBELDC_03302

48. Maltotetraose transport via ABC system (periplasm) (__Ecoli_panGEMs__MALTTTRabcpp)
   ATP(4-) [cytosol] + H2O [cytosol] + Maltotetraose [periplasm] => ADP(3-) [cytosol] + hydron [cytosol] + Maltotetraose [cytosol] + phosphate [cytosol]
   Genes: AGOBELDC_03299 and AGOBELDC_03298 and AGOBELDC_03300 and AGOBELDC_03301

49. MaltopentaoseMaltotriose transport via diffusion (extracellular to periplasm) irreversible (__Ecoli_panGEMs__MALTPTtexi)
   Maltopentaose [extracellular space] => Maltopentaose [periplasm]
   Genes: AGOBELDC_03302

50. Maltopentaose transport via ABC system (periplasm) (__Ecoli_panGEMs__MALTPTabcpp)
   ATP(4-) [cytosol] + H2O [cytosol] + Maltopentaose [periplasm] => ADP(3-) [cytosol] + hydron [cytosol] + Maltopentaose [cytosol] + phosphate [cytosol]
   Genes: AGOBELDC_03301 and AGOBELDC_03298 and AGOBELDC_03299 and AGOBELDC_03300

51. Thiosulfate transport via diffusion (extracellular to periplasm) (__Ecoli_panGEMs__TSULtex)
   Thiosulfate [extracellular space] <=> Thiosulfate [periplasm]
   Genes: AGOBELDC_04049 or AGOBELDC_00087 or AGOBELDC_00568 or AGOBELDC_01471

52. Thiosulfate transport via ABC system (periplasm) (__Ecoli_panGEMs__TSULabcpp)
   ATP(4-) [cytosol] + H2O [cytosol] + Thiosulfate [periplasm] => ADP(3-) [cytosol] + hydron [cytosol] + phosphate [cytosol] + Thiosulfate [cytosol]
   Genes: (AGOBELDC_01656 and AGOBELDC_01655 and AGOBELDC_01657 and AGOBELDC_03172) or (AGOBELDC_01655 and AGOBELDC_01658 and AGOBELDC_01657 and AGOBELDC_01656)

53. Lipid (cold) A transport via ABC system (periplasm) (__Ecoli_panGEMs__LIPACabcpp)
   ATP(4-) [cytosol] + H2O [cytosol] + Cold adapted KDO(2)-lipid (A) [cytosol] => ADP(3-) [cytosol] + hydron [cytosol] + Cold adapted KDO(2)-lipid (A) [periplasm] + phosphate [cytosol]
   Genes: AGOBELDC_00072

54. Cold lipid A transport via ABC system (periplasm to extracellular) (__Ecoli_panGEMs__CLIPAabctex)
   ATP(4-) [cytosol] + H2O [cytosol] + Cold adapted KDO(2)-lipid (A) [periplasm] => ADP(3-) [cytosol] + hydron [cytosol] + Cold adapted KDO(2)-lipid (A) [extracellular space] + phosphate [cytosol]
   Genes: AGOBELDC_03564 and AGOBELDC_03563 and AGOBELDC_02425 and AGOBELDC_02427 and AGOBELDC_02426 and AGOBELDC_03815 and AGOBELDC_04386

55. D-methionine transport via diffusion (extracellular to periplasm) (__Ecoli_panGEMs__METDtex)
   D-Methionine [extracellular space] <=> D-Methionine [periplasm]
   Genes: AGOBELDC_04049 or AGOBELDC_00087 or AGOBELDC_00568 or AGOBELDC_01471

56. D-methionine transport via ABC system (periplasm) (__Ecoli_panGEMs__METDabcpp)
   ATP(4-) [cytosol] + H2O [cytosol] + D-Methionine [periplasm] => ADP(3-) [cytosol] + hydron [cytosol] + D-Methionine [cytosol] + phosphate [cytosol]
   Genes: AGOBELDC_03968 and AGOBELDC_03969 and AGOBELDC_03967

57. 1,4-alpha-D-glucan transport via diffusion (extracellular to periplasm) irreversible (__Ecoli_panGEMs__14GLUCANtexi)
   1,4-alpha-D-glucan [extracellular space] => 1,4-alpha-D-glucan [periplasm]
   Genes: AGOBELDC_03302

58. 1,4-alpha-D-glucan transport via ABC system (periplasm) (__Ecoli_panGEMs__14GLUCANabcpp)
   1,4-alpha-D-glucan [periplasm] + ATP(4-) [cytosol] + H2O [cytosol] => 1,4-alpha-D-glucan [cytosol] + ADP(3-) [cytosol] + hydron [cytosol] + phosphate [cytosol]
   Genes: AGOBELDC_03298 and AGOBELDC_03300 and AGOBELDC_03301 and AGOBELDC_03299

59. LalaDgluMdapDala (pentapeptide) transport via diffusion (extracellular to periplasm) (__Ecoli_panGEMs__4PEPTtex)
   L-alanine-D-glutamate-meso-2,6-diaminoheptanedioate-D-alanine [extracellular space] <=> L-alanine-D-glutamate-meso-2,6-diaminoheptanedioate-D-alanine [periplasm]
   Genes: AGOBELDC_04049 or AGOBELDC_00087 or AGOBELDC_00568 or AGOBELDC_01471

60. Tetrapeptide (LalaDgluMdapDala) transport via ABC system (periplasm) (__Ecoli_panGEMs__4PEPTabcpp)
   L-alanine-D-glutamate-meso-2,6-diaminoheptanedioate-D-alanine [periplasm] + ATP(4-) [cytosol] + H2O [cytosol] => L-alanine-D-glutamate-meso-2,6-diaminoheptanedioate-D-alanine [cytosol] + ADP(3-) [cytosol] + hydron [cytosol] + phosphate [cytosol]
   Genes: (AGOBELDC_00464 and AGOBELDC_00468 and AGOBELDC_00465 and AGOBELDC_00466 and AGOBELDC_00467) or (AGOBELDC_01433 and AGOBELDC_01436 and AGOBELDC_01434 and AGOBELDC_01435)

61. LalaDgluMdap (tripeptide) transport via diffusion (extracellular to periplasm) (__Ecoli_panGEMs__3PEPTtex)
   L-alanine-D-glutamate-meso-2,6-diaminoheptanedioate [extracellular space] <=> L-alanine-D-glutamate-meso-2,6-diaminoheptanedioate [periplasm]
   Genes: AGOBELDC_04049 or AGOBELDC_00087 or AGOBELDC_00568 or AGOBELDC_01471

62. Tripeptide (LalaDgluMdap) transport via ABC system (periplasm) (__Ecoli_panGEMs__3PEPTabcpp)
   L-alanine-D-glutamate-meso-2,6-diaminoheptanedioate [periplasm] + ATP(4-) [cytosol] + H2O [cytosol] => L-alanine-D-glutamate-meso-2,6-diaminoheptanedioate [cytosol] + ADP(3-) [cytosol] + hydron [cytosol] + phosphate [cytosol]
   Genes: (AGOBELDC_00466 and AGOBELDC_00468 and AGOBELDC_00465 and AGOBELDC_00551 and AGOBELDC_00467) or (AGOBELDC_01433 and AGOBELDC_01436 and AGOBELDC_01434 and AGOBELDC_01435) or (AGOBELDC_00466 and AGOBELDC_00468 and AGOBELDC_00467 and AGOBELDC_00465 and AGOBELDC_00464)

63. GlcNAc-anhMurNAc transport via diffusion (extracellular to periplasm) (__Ecoli_panGEMs__ANHGMtex)
   N-Acetyl-D-glucosamine(anhydrous)N-Acetylmuramic acid [extracellular space] <=> N-Acetyl-D-glucosamine(anhydrous)N-Acetylmuramic acid [periplasm]
   Genes: AGOBELDC_04049 or AGOBELDC_00087 or AGOBELDC_00568 or AGOBELDC_01471

64. Transport (cytoplasm to periplasm) (__Ecoli_panGEMs__ULA4Ntppi)
   Undecaprenyl phosphate-4-amino-4-deoxy-L-arabinose [cytosol] => Undecaprenyl phosphate-4-amino-4-deoxy-L-arabinose [periplasm]
   Genes: AGOBELDC_01514 and AGOBELDC_01513

65. 2-Acyl-sn-glycero-3-phosphoethanolamine (n-C12:0) transporter via facilitated diffusion (periplasm) (__Ecoli_panGEMs__2AGPE120tipp)
   2-Acyl-sn-glycero-3-phosphoethanolamine (n-C12:0) [periplasm] => 2-Acyl-sn-glycero-3-phosphoethanolamine (n-C12:0) [cytosol]
   Genes: AGOBELDC_02047

66. 2-Acyl-sn-glycero-3-phosphatidate (n-C12:0) transporter via facilitated diffusion (periplasm) (__Ecoli_panGEMs__2AGPA120tipp)
   2-dodecanoyl-sn-glycerol 3-phosphate [periplasm] => 2-dodecanoyl-sn-glycerol 3-phosphate [cytosol]
   Genes: AGOBELDC_02047

67. 2-Acyl-sn-glycero-3-phosphoglycerol (n-C18:0) transporter via facilitated diffusion (periplasm) (__Ecoli_panGEMs__2AGPG180tipp)
   2-Acyl-sn-glycero-3-phosphoglycerol (n-C18:0) [periplasm] => 2-Acyl-sn-glycero-3-phosphoglycerol (n-C18:0) [cytosol]
   Genes: AGOBELDC_02047

68. 2-Acyl-sn-glycero-3-phosphoglycerol (n-C14:1) transporter via facilitated diffusion (periplasm) (__Ecoli_panGEMs__2AGPG141tipp)
   2-Acyl-sn-glycero-3-phosphoglycerol (n-C14:1) [periplasm] => 2-Acyl-sn-glycero-3-phosphoglycerol (n-C14:1) [cytosol]
   Genes: AGOBELDC_02047

69. 2-Acyl-sn-glycero-3-phosphoglycerol (n-C16:1) transporter via facilitated diffusion (periplasm) (__Ecoli_panGEMs__2AGPG161tipp)
   2-Acyl-sn-glycero-3-phosphoglycerol (n-C16:1) [periplasm] => 2-Acyl-sn-glycero-3-phosphoglycerol (n-C16:1) [cytosol]
   Genes: AGOBELDC_02047

70. 2-Acyl-sn-glycero-3-phosphoglycerol (n-C18:1) transporter via facilitated diffusion (periplasm) (__Ecoli_panGEMs__2AGPG181tipp)
   2-Acyl-sn-glycero-3-phosphoglycerol (n-C18:1) [periplasm] => 2-Acyl-sn-glycero-3-phosphoglycerol (n-C18:1) [cytosol]
   Genes: AGOBELDC_02047

71. Phosphatidylglycerol transport via ABC system (n-C16:1, periplasm) (__Ecoli_panGEMs__PG161abcpp)
   ATP(4-) [cytosol] + H2O [cytosol] + Phosphatidylglycerol (dihexadec-9-enoyl, n-C16:1) [cytosol] => ADP(3-) [cytosol] + hydron [cytosol] + Phosphatidylglycerol (dihexadec-9-enoyl, n-C16:1) [periplasm] + phosphate [cytosol]
   Genes: AGOBELDC_00072